Riboflavin metabolism in an organism or community that the file does not name
Subsystem of new_model_v2 (LewisLabUCSD/celegans_reconciliation), a genome-scale metabolic model of an organism or community that the file does not name. It holds 10 reactions and 25 genes.

1. riboflavin kinase
   ATP + Riboflavin -> H+ + ADP + FMN  (mitochondrion)
   Genes: R10H10.6

2. ATP:FMN adenylyltransferase
   H+ + ATP + FMN -> Diphosphate + FAD  (mitochondrion)
   Genes: R53.1

3. FAD diphosphatase
   H2O + FAD -> 2 H+ + FMN + AMP  (extracellular space)
   Genes: C27A7.1 or C27A7.3

4. riboflavin-5-phosphate phosphohydrolase (acid optimum)
   H2O + FMN -> Phosphate + Riboflavin  (extracellular space)
   Genes: ZK563.6

5. FAD diphosphatase
   H2O + FAD -> 2 H+ + AMP + FMN  (cytosol)
   Genes: C27A7.1 or C27A7.3

6. riboflavin-5-phosphate phosphohydrolase (acid optimum)
   H2O + FMN -> Phosphate + Riboflavin  (cytosol)
   Genes: ((F26C11.1 or ZK792.1 or EGAP2.30 or EGAP2.31) or (EGAP2.34 or B0361.7 or R13H4.3) or Y94H6A.7 or F02E9.7) or (C27A2.12 or F14E5.4 or F14E5.3 or Y73B6BL.25 or EGAP2.3 or EGAP2.32 or T16D1.2 or F52E1.8 or T21B6.2 or Y71H2AM.16)

7. riboflavin kinase
   ATP + Riboflavin -> ADP + H+ + FMN  (cytosol)
   Genes: R10H10.6

8. ATP:FMN adenylyltransferase
   ATP + H+ + FMN -> Diphosphate + FAD  (cytosol)
   Genes: R53.1

9. Flavin adenine dinucleotide demand (cytosol)
   FAD ->  (cytosol)
   Genes: NA

10. Flavin adenine dinucleotide demand (mitochondrial)
   FAD ->  (mitochondrion)
   Genes: NA